Cardiolipin Biosynthesis CL(i-12:0/a-17:0/i-22:0/i-14:0)[rac] (SMP0367849)

Organism: Homo sapiens
Category: Metabolite Pathway / Metabolic

Summary
Cardiolipin (CL) is an important component of the inner mitochondrial membrane where it constitutes about 20% of the total lipid composition. It is essential for the optimal function of numerous enzymes that are involved in mitochondrial energy metabolism (Wikipedia). Cardiolipin biosynthesis occurs mainly in the mitochondria, but there also exists an alternative synthesis route for CDP-diacylglycerol that takes place in the endoplasmic reticulum. This second route may supplement this pathway. All membrane-localized enzymes are coloured dark green in the image. First, dihydroxyacetone phosphate (or glycerone phosphate) from glycolysis is used by the cytosolic enzyme glycerol-3-phosphate dehydrogenase [NAD(+)] to synthesize sn-glycerol 3-phosphate. Second, the mitochondrial outer membrane enzyme glycerol-3-phosphate acyltransferase esterifies an acyl-group to the sn-1 position of sn-glycerol 3-phosphate to form 1-acyl-sn-glycerol 3-phosphate (lysophosphatidic acid or LPA). Third, the enzyme 1-acyl-sn-glycerol-3-phosphate acyltransferase converts LPA into phosphatidic acid (PA or 1,2-diacyl-sn-glycerol 3-phosphate) by esterifying an acyl-group to the sn-2 position of the glycerol backbone. PA is then transferred to the inner mitochondrial membrane to continue cardiolipin synthesis. Fourth, magnesium-dependent phosphatidate cytidylyltransferase catalyzes the conversion of PA into CDP-diacylglycerol. Fifth, CDP-diacylglycerol--glycerol-3-phosphate 3-phosphatidyltransferase synthesizes phosphatidylglycerophosphate (PGP). Sixth, phosphatidylglycerophosphatase and protein-tyrosine phosphatase dephosphorylates PGP to form phosphatidylglycerol (PG). Last, cardiolipin synthase catalyzes the synthesis of cardiolipin by transferring a phosphatidyl group from a second CDP-diacylglycerol to PG. It requires a divalent metal cation cofactor.

Reactions among these elements
1. Dihydroxyacetone phosphate + NADH => Glycerol 3-phosphate + NAD; catalyst: Glycerol-3-phosphate dehydrogenase [NAD(+)], cytoplasmic (GPD1)
2. Isododecanoyl-CoA + Glycerol 3-phosphate => Coenzyme A + LysoPA(i-12:0/0:0); catalyst: Glycerol-3-phosphate acyltransferase (GPAM)
3. LysoPA(i-12:0/0:0) + Anteisoheptadecanoyl-CoA => PA(i-12:0/a-17:0) + Coenzyme A; catalyst: 1-Acyl-sn-glycerol-3-phosphate acyltransferase epsilon (AGPAT5)
4. Cytidine triphosphate + PA(i-12:0/a-17:0) => Pyrophosphate + CDP-DG(i-12:0/a-17:0); catalyst: Phosphatidate cytidylyltransferase 2 (CDS2)
5. CDP-DG(i-12:0/a-17:0) + Glycerol 3-phosphate => PGP(i-12:0/a-17:0) + Cytidine monophosphate; catalyst: CDP-diacylglycerol--glycerol-3-phosphate 3-phosphatidyltransferase, mitochondrial (PGS1)

Proteins
Glycerol-3-phosphate dehydrogenase [NAD(+)], cytoplasmic (GPD1, P21695); 1-Acyl-sn-glycerol-3-phosphate acyltransferase epsilon (AGPAT5, Q9NUQ2); Phosphatidate cytidylyltransferase 2 (CDS2, O95674); CDP-diacylglycerol--glycerol-3-phosphate 3-phosphatidyltransferase, mitochondrial (PGS1, Q32NB8); Phosphatidylglycerophosphatase and protein-tyrosine phosphatase 1 (PTPMT1, Q8WUK0); Cardiolipin synthase (CRLS1, Q9UJA2); Glycerol-3-phosphate acyltransferase

Genes in the diagram
GPAM

Metabolites
Anteisoheptadecanoyl-CoA; CDP-DG(i-12:0/a-17:0); CDP-DG(i-22:0/i-14:0); Coenzyme A; Cytidine monophosphate; Cytidine triphosphate; Dihydroxyacetone phosphate; Glycerol 3-phosphate; Hydrogen Ion; Isododecanoyl-CoA; LysoPA(i-12:0/0:0); NAD; NADH; PA(i-12:0/a-17:0); PG(16:0/16:0); PGP(i-12:0/a-17:0); Phosphate; Pyrophosphate; Water

References
PMID 16678169, PMID 21173190, PMID 22409430, PMID 16460752, PMID 24549054, PMID 7772607, PMID 14702039, PMID 17974005